blankName (saracardoso/Metabolic_Models): Fatty acid oxidation (part 3 of 3)
Organism: Homo sapiens
455 reactions and 65 genes.

307. RE3120R, EC 1.2.1.48
   (5Z,8Z,11Z,14Z,17Z)-eicosapentaenoyl-CoA + H+ + malonyl-CoA → CO2 + CoA + 3-oxo-docosa-7,10,13,16,19-all-cis-pentaenoyl-CoA  (endoplasmic reticulum)
   Genes: ELOVL5 or ELOVL1 or ELOVL6 or ELOVL2
   Evidence: PMID 10970790

308. RE3121R, EC 6.2.1.24
   H+ + NADPH + 3-oxo-docosa-7,10,13,16,19-all-cis-pentaenoyl-CoA ⇌ NADP+ + 3(S)-hydroxy-docosa-7,10,13,16,19-all-cis-pentaenoyl-CoA  (endoplasmic reticulum)
   Genes: ELOVL1
   Evidence: PMID 10970790

309. RE3122R, EC 1.2.1.48
   3(S)-hydroxy-docosa-7,10,13,16,19-all-cis-pentaenoyl-CoA ⇌ H2O + 2-trans-7,10,13,16,19-all-cis-docosahexaenoyl-CoA  (endoplasmic reticulum)
   Genes: ELOVL1
   Evidence: PMID 10970790

310. RE3119R, EC 1.14.11.18
   H+ + NADPH + 2-trans-7,10,13,16,19-all-cis-docosahexaenoyl-CoA ⇌ (7Z,10Z,13Z,16Z,19Z)-docosapentaenoyl-CoA + NADP+  (endoplasmic reticulum)
   Genes: ELOVL1
   Evidence: PMID 10970790

311. RE3147C
   (4Z,7Z,10Z,13Z,16Z,19Z)-docosahexaenoyl-CoA + 3 H+ + NADPH ⇌ (7Z,10Z,13Z,16Z)-docosatetraenoyl-CoA + NADP+  (cytosol)
   Evidence: PMID 10970790

312. RE3148C
   (7Z,10Z,13Z,16Z)-docosatetraenoyl-CoA + malonyl-CoA → 3-oxo-tetracosa-9,12,15,18,21-all-cis-pentaenoyl-CoA + CO2 + CoA + H+  (cytosol)
   Genes: ELOVL5 or ELOVL4 or ELOVL6 or ELOVL2
   Evidence: PMID 10970790 Closed in the default model.

313. RE3147R
   (4Z,7Z,10Z,13Z,16Z,19Z)-docosahexaenoyl-CoA + 3 H+ + NADPH ⇌ (7Z,10Z,13Z,16Z)-docosatetraenoyl-CoA + NADP+  (endoplasmic reticulum)
   Genes: ELOVL1
   Evidence: PMID 10970790

314. RE3161R
   H+ + linoleoyl-CoA + malonyl-CoA → CO2 + CoA + 3-oxoeicosa-cis,cis-11,14-dienoyl-CoA  (endoplasmic reticulum)
   Genes: ELOVL5 or ELOVL1 or ELOVL6 or ELOVL2
   Evidence: PMID 10970790

315. RE3162R
   H+ + NADPH + 3-oxoeicosa-cis,cis-11,14-dienoyl-CoA ⇌ NADP+ + (3S)-hydroxy-eicosa-cis,cis-11,14-dienoyl-CoA  (endoplasmic reticulum)
   Genes: ELOVL1
   Evidence: PMID 10970790

316. RE3163R
   (3S)-hydroxy-eicosa-cis,cis-11,14-dienoyl-CoA ⇌ H2O + trans,cis,cis-2,11,14-eicosatrienoyl-CoA  (endoplasmic reticulum)
   Genes: ELOVL1
   Evidence: PMID 10970790

317. RE3164R
   H+ + NADPH + trans,cis,cis-2,11,14-eicosatrienoyl-CoA ⇌ (11Z,14Z)-eicosadienoyl-CoA + NADP+  (endoplasmic reticulum)
   Genes: ELOVL1
   Evidence: PMID 10970790

318. RE3165R
   dihomo-gamma-linolenoyl-CoA + H+ + malonyl-CoA → CO2 + CoA + 3-oxo-docosa-cis,cis,cis-10,13,16-trienoyl-CoA  (endoplasmic reticulum)
   Genes: ELOVL5 or ELOVL1 or ELOVL6 or ELOVL2
   Evidence: PMID 10970790

319. RE3166R, EC 6.2.1.3
   H+ + NADPH + 3-oxo-docosa-cis,cis,cis-10,13,16-trienoyl-CoA ⇌ NADP+ + 3(S)-hydroxy-10,13,16-all-cis-docosatrienoyl-CoA  (endoplasmic reticulum)
   Genes: ELOVL1
   Evidence: PMID 10970790

320. RE3167R, EC 1.3.1.70
   3(S)-hydroxy-10,13,16-all-cis-docosatrienoyl-CoA ⇌ H2O + trans,cis,cis,cis-2,10,13,16-docosatetraenoyl-CoA  (endoplasmic reticulum)
   Genes: ELOVL1
   Evidence: PMID 10970790

321. RE3168R, EC 2.3.1.16
   H+ + NADPH + trans,cis,cis,cis-2,10,13,16-docosatetraenoyl-CoA ⇌ 10,13,16-docosatrienoyl-CoA + NADP+  (endoplasmic reticulum)
   Genes: ELOVL1
   Evidence: PMID 10970790

322. Transport of 2-Methylcrotonoyl Coenzyme A into Cytosol
   tiglyl-CoA [mitochondria] ⇌ tiglyl-CoA [cytosol]
   Genes: DBI
   Evidence: PMID 20511713, 11859412, 16908521, 8001684

323. Transport of (R)-3-Hydroxybutanoyl Coenzyme A into Cytosol
   (R)-3-hydroxybutanoyl-CoA [mitochondria] ⇌ (R)-3-hydroxybutanoyl-CoA [cytosol]
   Genes: DBI
   Evidence: PMID 20511713, 11859412, 16908521, 8001684

324. Transport of Decenoyl Carnitine into Extra Cellular Space
   Decenoyl Carnitine [cytosol] → Decenoyl Carnitine [extracellular]
   Evidence: PMID 19720082 Closed in the default model.

325. Transport of Butyryl Carnitine into the Extra Cellular Space, EC 1.1.1.62
   O-butanoylcarnitine [cytosol] → O-butanoylcarnitine [extracellular]
   Evidence: PMID 19720082 Closed in the default model.

326. Transport of Octenoyl Carnitine into the Extra Cellular Space
   Octenoyl Carnitine [cytosol] → Octenoyl Carnitine [extracellular]
   Evidence: PMID 12828998 Closed in the default model.

327. Transport of Octanoyl Carnitine into the Extra Cellular Space
   L-octanoylcarnitine [cytosol] → L-octanoylcarnitine [extracellular]
   Evidence: PMID 19720082 Closed in the default model.

328. Transport of Decanoate (N-C10:0) into the E.R. by Diffusion
   decanoic acid [cytosol] ⇌ decanoic acid [endoplasmic reticulum]
   Evidence: PMID 20086080, 16829065, 19801636, 10446294

329. Fatty Acid Omega Oxidation (Mc10->W-Ohmc10), Endoplasmatic Reticulum
   H+ + NADPH + O2 + decanoic acid → H2O + NADP+ + W-Hydroxydecanoicacid  (endoplasmic reticulum)
   Genes: CYP4F2 and CYP4F3

330. Transport of W-Hydroxydecanoic Acid by Diffusion
   W-Hydroxydecanoicacid [endoplasmic reticulum] ⇌ W-Hydroxydecanoicacid [cytosol]
   Evidence: PMID 10331655, 11478366

331. Fatty Acid Omega Oxidation (W-Ohmc10->Dc10)
   H2O + 2 NAD+ + W-Hydroxydecanoicacid → 3 H+ + 2 NADH + Sebacicacid  (cytosol)
   Genes: ALDH3A2 and ADH5

332. Activation of Sebacic Acidd
   ATP + CoA + Sebacicacid → AMP + PPi + Sebacoyl Coenzyme A  (cytosol)
   Evidence: PMID 16103133 Closed in the default model.

333. Transport of Dodecenoyl Carnitine into Extra Cellular Space
   Dodecenoyl Carnitine [cytosol] → Dodecenoyl Carnitine [extracellular]
   Evidence: PMID 20026021 Closed in the default model.

334. Transport of Decadienoyl Carnitine into the Extra Cellular Space
   Decadienoyl Carnitine [cytosol] → Decadienoyl Carnitine [extracellular]
   Evidence: PMID 21215187 Closed in the default model.

335. Absorption Or Uptake of 13-Docosenoic Acid into Cells
   ATP [cytosol] + cis-erucic acid [extracellular] + CoA [cytosol] → AMP [cytosol] + PPi [cytosol] + 13-Docosenoyl Coenzyme A [cytosol]
   Genes: SLC27A5 or SLC27A6 or SLC27A1 or SLC27A2 or SLC27A3 or SLC27A4
   Evidence: PMID 16868315, 17901542, 16357361, 17495600 Closed in the default model.

336. Transport of Docosanoic Acid by Diffusion
   behenic acid [cytosol] → behenic acid [endoplasmic reticulum]
   Evidence: PMID 10331655, 11478365 Closed in the default model.

337. Fatty Acid Omega Oxidation by Hydroxylases (C22->C22Dc), Endoplasmatic Reticulum
   behenic acid + 2 H+ + 3 NADPH + 3 O2 → 4 H2O + 3 NADP+ + Docosanedioicacid  (endoplasmic reticulum)
   Genes: CYP4F2 and CYP4F3
   Evidence: PMID 15716582, 19783438 Closed in the default model.

338. Transport of Docosanedioic Acid by Diffusion
   Docosanedioicacid [endoplasmic reticulum] → Docosanedioicacid [cytosol]
   Evidence: PMID 10331655, 11478366 Closed in the default model.

339. Excretion of Docosanedioic Acid
   Docosanedioicacid [cytosol] ⇌ Docosanedioicacid [extracellular]
   Evidence: PMID 15716582

340. Fatty Acid Omega Oxidation (C22->W-Ohc22), Endoplasmatic Reticulum
   behenic acid + NADPH + O2 → H2O + NADP+ + W-Hydroxydocosanoicacid  (endoplasmic reticulum)
   Genes: CYP4F2 and CYP4F3
   Evidence: PMID 15716582, 19783438

341. Transport of W-Hydroxydocosanoic Acid by Diffusion
   W-Hydroxydocosanoicacid [endoplasmic reticulum] ⇌ W-Hydroxydocosanoicacid [cytosol]
   Evidence: PMID 10331655, 11478366

342. Fatty Acid Omega Oxidation (W-Ohc22->C22Dc)
   H2O + 2 NAD+ + W-Hydroxydocosanoicacid → 2 H+ + 2 NADH + Docosanedioicacid  (cytosol)
   Genes: ALDH3A2 and ADH5
   Evidence: PMID 15716582

343. Fatty Acid Beta Oxidation (C10:1->C8:0), Peroxisomal
   (2E)-decenoyl-CoA + CoA + H2O + NAD+ → acetyl-CoA + H+ + NADH + octanoyl-CoA  (peroxisome)
   Genes: ACAA1 and EHHADH and HSD17B4
   Evidence: PMID 20558530

344. Fatty Acid Beta Xoidation (C12:1->C10), Peroxisomal
   (2E)-dodecenoyl-CoA + CoA + H2O + NAD+ → acetyl-CoA + decanoyl-CoA + H+ + NADH  (peroxisome)
   Genes: ACAA1 and EHHADH and HSD17B4
   Evidence: PMID 10709653, 11296696, 11330072, 16766224

345. Fatty Acid Alpha Oxidation (2-Hydroxyphytanoyl Coenzyme A) (NADP), Peroxisomal
   2-hydroxyphytanoyl-CoA + H2O + NADP+ → formyl-CoA + 2 H+ + NADPH + pristanic acid  (peroxisome)
   Genes: ALDH3A2 and HACL1
   Evidence: PMID 11356164, 8144536

346. Fatty Acid Alpha Oxidation (2-Hydroxyphytanoyl Coenzyme A) (NAD), Peroxisomal
   2-hydroxyphytanoyl-CoA + H2O + NAD+ → formyl-CoA + 2 H+ + NADH + pristanic acid  (peroxisome)
   Genes: ALDH3A2 and HACL1
   Evidence: PMID 11591435

347. Fatty Acid Omega Oxidation (C16->W-Ohc16), Endoplasmatic Reticulum
   H+ + NADPH + O2 + palmitate → H2O + NADP+ + 16-hydroxyhexadecanoic acid  (endoplasmic reticulum)
   Genes: CYP4F2 and CYP4F3
   Evidence: PMID 4703570, 9827430, 15060085

348. Transport of W-Hydroxypalmitic Acid by Diffusion
   16-hydroxyhexadecanoic acid [endoplasmic reticulum] ⇌ 16-hydroxyhexadecanoic acid [cytosol]
   Evidence: PMID 10331655, 11478366

349. Fatty Acid Omega Oxidation (W-Ohc16->C16Dc)
   16-hydroxyhexadecanoic acid + H2O + 2 NAD+ → 3 H+ + 2 NADH + Hexadecanediocacid  (cytosol)
   Genes: ALDH3A2 and ADH5
   Evidence: PMID 15060085, 4062873

350. Transport of Hexadecanedioc Acid by Diffusion
   Hexadecanediocacid [cytosol] ⇌ Hexadecanediocacid [endoplasmic reticulum]
   Evidence: PMID 10331655, 11478366

351. Fatty Acid Activation (C16Dc), Endoplasmatic Reticulum
   ATP + CoA + Hexadecanediocacid → AMP + PPi + Hexadecanedioyl Coenzyme A  (endoplasmic reticulum)
   Genes: ACSL5
   Evidence: PMID 15060085, 4062873

352. Transport of Hexadecanedioyl Coa
   Hexadecanedioyl Coenzyme A [endoplasmic reticulum] ⇌ Hexadecanedioyl Coenzyme A [cytosol]
   Genes: DBI
   Evidence: PMID 20511713, 11859412, 16908521, 8001684

353. Transport of Hexadecanedioyl Coa
   Hexadecanedioyl Coenzyme A [endoplasmic reticulum] → Hexadecanedioyl Coenzyme A [peroxisome]
   Genes: DBI
   Evidence: PMID 20511713, 11859412, 16908521, 8001684

354. Fatty Acid Beta Oxidation (C16Dc->C14Dc), Peroxisomal
   CoA + H2O + NAD+ + O2 + Hexadecanedioyl Coenzyme A → acetyl-CoA + H+ + H2O2 + NADH + Tetradecanedioyl Coenzyme A  (peroxisome)
   Genes: ACAA1 and EHHADH and HSD17B4 and ACOX1
   Evidence: PMID 15060085, 9827430

355. Fatty Acid Beta Oxidation (C14Dc->C12Dc), Peroxisomal
   CoA + H2O + NAD+ + O2 + Tetradecanedioyl Coenzyme A → acetyl-CoA + H+ + H2O2 + NADH + Dodecanedioyl Coenzyme A  (peroxisome)
   Genes: ACAA1 and EHHADH and HSD17B4 and ACOX1
   Evidence: PMID 15060085, 9827430, 12651823

356. Thioesterification of Dodecanedioyl Coenzyme A for Release into Cytosol
   H2O + Dodecanedioyl Coenzyme A → CoA + H+ + Dodecanedioic Acid  (peroxisome)
   Genes: ACOT8
   Evidence: PMID 15007068, 18538142, 16141203

357. Transport of Dodecanedioic Acid by Diffusion
   Dodecanedioic Acid [peroxisome] ⇌ Dodecanedioic Acid [cytosol]
   Evidence: PMID 20086080, 16829065, 19801636, 10446294

358. Activation of Dodecanedioic Acid
   ATP + CoA + Dodecanedioic Acid → AMP + PPi + Dodecanedioyl Coenzyme A  (cytosol)
   Evidence: PMID 16103133 Closed in the default model.

359. Fatty Acid Beta Oxidation (C12Dc->C10Dc), Peroxisomal
   CoA + H2O + NAD+ + O2 + Dodecanedioyl Coenzyme A → acetyl-CoA + H+ + H2O2 + NADH + Sebacoyl Coenzyme A  (peroxisome)
   Genes: ACAA1 and EHHADH and HSD17B4 and ACOX1
   Evidence: PMID 15060085, 9827430, 20543534

360. Fatty Acid Beta Oxidation (C10Dc->C8Dc)
   CoA + H2O + NAD+ + O2 + Sebacoyl Coenzyme A → acetyl-CoA + H+ + H2O2 + NADH + Suberyl Coenzyme A  (peroxisome)
   Genes: ACAA1 and EHHADH and HSD17B4 and ACOX1
   Evidence: PMID 15060085, 9827430

361. Fatty Acid Beta Oxidation (C8Dc->C6Dc), Peroxisomal
   CoA + H2O + NAD+ + O2 + Suberyl Coenzyme A → acetyl-CoA + H+ + H2O2 + NADH + Adipoyl Coenzyme A  (peroxisome)
   Genes: ACAA1 and EHHADH and HSD17B4 and ACOX1
   Evidence: PMID 15060085, 9827430

362. Production of Adipoyl Carnitine
   L-carnitine + Adipoyl Coenzyme A ⇌ CoA + Adipoyl Carnitine  (peroxisome)
   Genes: CROT
   Evidence: PMID 15060085, 18264800, 20560540

363. Thioesterification of Adipoyl Coenzyme A for Release into Cytosol
   H2O + Adipoyl Coenzyme A → CoA + H+ + Adipic Acid  (peroxisome)
   Genes: ACOT8
   Evidence: PMID 15007068, 18538142, 16141203

364. Transport into Cytosol (Diffusion)
   Adipic Acid [peroxisome] ⇌ Adipic Acid [cytosol]
   Evidence: PMID 20086080, 16829065, 19801636, 10446294

365. Activation of Adipic Acid for Formation of Adipoyl Carnitine
   ATP + CoA + Adipic Acid → AMP + PPi + Adipoyl Coenzyme A  (cytosol)
   Evidence: PMID 16103133 Closed in the default model.

366. Fatty Acid Beta Oxidation (C6Dc->C4Dc), Peroxisomal
   CoA + H2O + NAD+ + O2 + Adipoyl Coenzyme A → acetyl-CoA + H+ + H2O2 + NADH + succinyl-CoA  (peroxisome)
   Genes: ACAA1 and EHHADH and HSD17B4 and ACOX1
   Evidence: PMID 15060085, 9827430

367. Production of Succinyl Carnitine
   L-carnitine + succinyl-CoA ⇌ CoA + Succinyl Carnitine  (peroxisome)
   Genes: CROT
   Evidence: PMID 15060085, 18264800, 20560540

368. Thioesterification of Succinyl Coenzyme A for Release into Cytosol
   H2O + succinyl-CoA → CoA + H+ + succinate  (peroxisome)
   Genes: ACOT8 or ACOT4
   Evidence: PMID 15007068, 18538142, 16141203 Closed in the default model.

369. Formation of 3-Hydroxy-Adipoyl Coa, EC 1.3.3.6, 4.2.1.17
   H2O + O2 + Adipoyl Coenzyme A → H2O2 + 3-Hydroxy-Adipoyl Coenzyme A  (peroxisome)
   Genes: (EHHADH and ACOX1) or (ECH1 and ACOX1)
   Evidence: PMID 2739576

370. Formation of 3-Hydroxy-Adipate
   H2O + 3-Hydroxy-Adipoyl Coenzyme A → CoA + H+ + 3-Hydroxy-Adipate  (peroxisome)
   Evidence: PMID 2739576

371. Thioesterification of Suberyl Coenzyme A for Release into Cytosol
   H2O + Suberyl Coenzyme A → CoA + H+ + Suberic Acid  (peroxisome)
   Genes: ACOT8
   Evidence: PMID 15007068, 18538142, 16141203

372. Transport of Suberic Acid into Cytosol (Diffusion)
   Suberic Acid [peroxisome] ⇌ Suberic Acid [cytosol]
   Evidence: PMID 20086080, 16829065, 19801636, 10446294

373. Activation of Suberic Acid for Formation of Suberyl Carnitine
   ATP + CoA + Suberic Acid → AMP + PPi + Suberyl Coenzyme A  (cytosol)
   Evidence: PMID 16103133 Closed in the default model.

374. Production of Suberyl Carnitine
   L-carnitine + Suberyl Coenzyme A ⇌ CoA + Suberyl Carnitine  (peroxisome)
   Genes: CROT
   Evidence: PMID 15060085, 18264800, 20560540

375. Formation of 3-Hydoxy-Suberyl Coa, EC 1.3.3.6, 4.2.1.17
   H2O + O2 + Suberyl Coenzyme A → H2O2 + 3-Hydoxy-Suberyl Coenzyme A  (peroxisome)
   Genes: (EHHADH and ACOX1) or (ECH1 and ACOX1)

376. Formation of 3-Hydoxy-Suberic Acid
   H2O + 3-Hydoxy-Suberyl Coenzyme A → CoA + H+ + 3-Hydoxy-Suberic Acid  (peroxisome)

377. Production of Sebacoyl Carnitine
   L-carnitine + Sebacoyl Coenzyme A ⇌ CoA + Sebacoyl Carnitine  (peroxisome)
   Genes: CROT
   Evidence: PMID 15060085, 18264800, 20560540

378. Thioesterification of Sebacoylcoa for Release into Cytosol
   H2O + Sebacoyl Coenzyme A → CoA + H+ + Sebacicacid  (peroxisome)
   Genes: ACOT8
   Evidence: PMID 15007068, 18538142, 16141203 Closed in the default model.

379. Transport of Sebacic Acid into Cytosol (Diffusion)
   Sebacicacid [peroxisome] → Sebacicacid [cytosol]
   Evidence: PMID 20086080, 16829065, 19801636, 10446294 Closed in the default model.

380. Formation of 3-Hydroxy-Sebacoyl Coa, EC 1.3.3.6, 4.2.1.17
   H2O + O2 + Sebacoyl Coenzyme A → H2O2 + 3-Hydroxy-Sebacoyl Coenzyme A  (peroxisome)
   Genes: (EHHADH and ACOX1) or (ECH1 and ACOX1)
   Evidence: PMID 8295400, 14708889, 1444166

381. Formation of 3-Hydroxy-Sebacic Acid
   H2O + 3-Hydroxy-Sebacoyl Coenzyme A → CoA + H+ + 3-Hydroxy-Sebacic Acid  (peroxisome)
   Evidence: PMID 8295400, 14708889, 1444166

382. Production of Dodecanedioyl Carnitine
   L-carnitine + Dodecanedioyl Coenzyme A ⇌ CoA + Dodecanedioyl Carnitine  (peroxisome)
   Genes: CROT
   Evidence: PMID 15060085, 18264800, 20560540

383. Fatty Acid Beta Oxidation (C17->C15), Mitochondrial
   CoA + FAD + H2O + heptadecanoyl-CoA + NAD+ → acetyl-CoA + FADH2 + H+ + NADH + pentadecanoyl-CoA  (mitochondria)
   Genes: ACADVL and HADHA and HADHB
   Evidence: PMID 18391478

384. Beta Oxidation of Long Chain Fatty Acid (Odd Chain), EC 1.3.99.3
   6 CoA + 6 FAD + 6 H2O + 6 NAD+ + pentadecanoyl-CoA → 6 acetyl-CoA + 6 FADH2 + 6 H+ + 6 NADH + propanoyl-CoA  (mitochondria)
   Genes: ACADM or ACADS
   Evidence: PMID 2565344

385. Fatty Acid Beta Oxidation (C15->C13), Mitochondrial
   CoA + FAD + H2O + NAD+ + pentadecanoyl-CoA → acetyl-CoA + FADH2 + H+ + NADH + Tridecanoyl Coenzyme A  (mitochondria)
   Genes: ACADVL and HADHA and HADHB
   Evidence: PMID 18391478

386. Fatty Acid Beta Oxidation (C13->C11), Mitochondrial
   CoA + FAD + H2O + NAD+ + Tridecanoyl Coenzyme A → acetyl-CoA + FADH2 + H+ + NADH + Undecanoyl Coenzyme A  (mitochondria)
   Genes: ACADVL and HADHA and HADHB
   Evidence: PMID 18391478

387. Fatty Acid Beta Oxidation (C11->C9), Mitochondrial
   CoA + FAD + H2O + NAD+ + Undecanoyl Coenzyme A → acetyl-CoA + FADH2 + H+ + NADH + Nonanoyl Coenzyme A  (mitochondria)
   Genes: ACADM and ECHS1 and HADH and ACAA2
   Evidence: PMID 18391478

388. Fatty Acid Beta Oxidation (C9->C7), Mitochondrial
   CoA + FAD + H2O + NAD+ + Nonanoyl Coenzyme A → acetyl-CoA + FADH2 + H+ + NADH + Heptanoyl Coenzyme A  (mitochondria)
   Genes: ACADM and ECHS1 and HADH and ACAA2
   Evidence: PMID 18391478

389. Fatty Acid Beta Oxidation (C7->C5), Mitochondrial
   CoA + FAD + H2O + NAD+ + Heptanoyl Coenzyme A → acetyl-CoA + FADH2 + H+ + NADH + Pentanoyl Coenzyme A  (mitochondria)
   Genes: ACADM and ECHS1 and HADH and ACAA2
   Evidence: PMID 18391478

390. Fatty Acid Beta Oxidation (C5->C3), Mitochondrial
   CoA + FAD + H2O + NAD+ + Pentanoyl Coenzyme A → acetyl-CoA + FADH2 + H+ + NADH + propanoyl-CoA  (mitochondria)
   Genes: ACADS and ECHS1 and HADH and ACAA2
   Evidence: PMID 10200137

391. Fatty Acid Beta Oxidation (C18:2->C16:2), Mitochondrial
   CoA + FAD + H2O + linoleoyl-CoA + NAD+ → acetyl-CoA + FADH2 + H+ + NADH + 7,10-Hexadecadienoyl Coenzyme A  (mitochondria)
   Genes: ACADVL and HADHA and HADHB

392. Fatty Acid Beta Oxidation (C16:2->C14:2), Mitochondrial
   CoA + FAD + H2O + NAD+ + 7,10-Hexadecadienoyl Coenzyme A → acetyl-CoA + FADH2 + H+ + NADH + 5,8-Tetradecadienoyl Coenzyme A  (mitochondria)
   Genes: ACADVL and HADHA and HADHB
   Evidence: PMID 20195903, 20490924, 17143551

393. Fatty Acid Beta Oxidation (C18:2->C18:2Oh), Mitochondrial
   FAD + H2O + linoleoyl-CoA → FADH2 + 3-Hydroxyoctadecadienoyl Coenzyme A  (mitochondria)
   Genes: ACADVL and HADHA
   Evidence: PMID 9510849

394. Transport of 3-Hydroxyoctadecadienoyl Coenzyme A from Mitochondria into Cytosol
   3-Hydroxyoctadecadienoyl Coenzyme A [mitochondria] ⇌ 3-Hydroxyoctadecadienoyl Coenzyme A [cytosol]
   Genes: DBI
   Evidence: PMID 20511713, 11859412, 16908521, 8001684

395. Fatty Acid Beta Oxidation (C22:5->C22:6), Mitochondrial
   (4Z,7Z,10Z,13Z,16Z)-docosapentaenoyl-CoA + FAD → FADH2 + 2,4,7,10,13,16-Docosahexenoyl Coenzyme A  (mitochondria)
   Genes: ACADVL
   Evidence: PMID 17374501

396. Fatty Acid Beta Oxidation (C22:6->C22:5), Mitochondrial
   H+ + NADPH + 2,4,7,10,13,16-Docosahexenoyl Coenzyme A → NADP+ + 3,7,10,13,16-Docosapentenoyl Coenzyme A  (mitochondria)
   Genes: DECR1
   Evidence: PMID 7818482

397. Isomerization (C22:5), Mitochondrial
   3,7,10,13,16-Docosapentenoyl Coenzyme A → 2,7,10,13,16-Docosapentenoyl Coenzyme A  (mitochondria)
   Genes: ECI1
   Evidence: PMID 15351645

398. Fatty Acid Beta Oxidation (C22:5->C20:4), Mitochondrial
   CoA + H2O + NAD+ + 2,7,10,13,16-Docosapentenoyl Coenzyme A → acetyl-CoA + H+ + NADH + 5,8,11,14-Eicosatetraenoyl Coenzyme A  (mitochondria)
   Genes: HADHA and HADHB
   Evidence: PMID 20195903, 20490924, 17143551

399. Fatty Acid Beta Oxidation (C20:4->C18:4), Mitochondrial
   CoA + FAD + H2O + NAD+ + 5,8,11,14-Eicosatetraenoyl Coenzyme A → acetyl-CoA + FADH2 + H+ + NADH + 3,6,9,12-Octadecatetraenoyl Coenzyme A  (mitochondria)
   Genes: ACADVL and HADHA and HADHB
   Evidence: PMID 20195903, 20490924, 17143551

400. Isomerization of (C18:4), Mitochondrial
   3,6,9,12-Octadecatetraenoyl Coenzyme A → 2,6,9,12-Octadecatetraenoyl Coenzyme A  (mitochondria)
   Genes: ECI1
   Evidence: PMID 15351645

401. Fatty Acid Beta Oxidation (C18:4->C16:3), Mitochondrial
   CoA + H2O + NAD+ + 2,6,9,12-Octadecatetraenoyl Coenzyme A → acetyl-CoA + H+ + NADH + 4,7,10-Hexadecatrienoyl Coenzyme A  (mitochondria)
   Genes: HADHA and HADHB
   Evidence: PMID 20195903, 20490924, 17143551

402. Fatty Acid Beta Oxidation (C22:6->C22:7), Mitochondrial
   (4Z,7Z,10Z,13Z,16Z,19Z)-docosahexaenoyl-CoA + FAD → FADH2 + 2,4,7,10,13,16,19-Docosaheptenoyl Coenzyme A  (mitochondria)
   Genes: ACADVL
   Evidence: PMID 17374501

403. Fatty Acid Beta Oxidation (C22:7->C22:6), Mitochondrial
   H+ + NADPH + 2,4,7,10,13,16,19-Docosaheptenoyl Coenzyme A → NADP+ + 3,7,10,13,16,19-Docosahexenoyl Coenzyme A  (mitochondria)
   Genes: DECR1
   Evidence: PMID 7818482

404. Isomerization (C22:6), Mitochondrial
   3,7,10,13,16,19-Docosahexenoyl Coenzyme A → 2,7,10,13,16,19-Docosahexenoyl Coenzyme A  (mitochondria)
   Genes: ECI1
   Evidence: PMID 15351645

405. Fatty Acid Beta Oxidation (C22:6->C20:5), Mitochondrial
   CoA + H2O + NAD+ + 2,7,10,13,16,19-Docosahexenoyl Coenzyme A → acetyl-CoA + H+ + NADH + 5,8,11,14,17-Eicosapentenoyl Coenzyme A  (mitochondria)
   Genes: ACADVL and HADHA and HADHB
   Evidence: PMID 20195903, 20490924, 17143551

406. Fatty Acid Beta Oxidation (C20:5->C18:5), Mitochondrial
   CoA + FAD + H2O + NAD+ + 5,8,11,14,17-Eicosapentenoyl Coenzyme A → acetyl-CoA + FADH2 + H+ + NADH + 3,6,9,12,15-Octadecapentenoyl Coenzyme A  (mitochondria)
   Genes: ACADVL and HADHA and HADHB
   Evidence: PMID 20195903, 20490924, 17143551

407. Isomerization (C18:5), Mitochondrial
   3,6,9,12,15-Octadecapentenoyl Coenzyme A → 2,6,9,12,15-Octadecapentenoyl Coenzyme A  (mitochondria)
   Genes: ECI1
   Evidence: PMID 15351645

408. Fatty Acid Beta Oxidation (C18:5->C16:4), Mitochondrial
   CoA + H2O + NAD+ + 2,6,9,12,15-Octadecapentenoyl Coenzyme A → acetyl-CoA + H+ + NADH + 4,7,10,13-Hexadecatetraenoyl Coenzyme A  (mitochondria)
   Genes: ACADVL and HADHA and HADHB
   Evidence: PMID 20195903, 20490924, 17143551

409. Hydrolysis of 5, 8, 11, 14, 17-Eicosapentenoylcoa to 5, 8, 11, 14, 17-Eicosapentenoic Acid, EC 3.1.2.2
   H2O + 5,8,11,14,17-Eicosapentenoyl Coenzyme A → CoA + H+ + 5,8,11,14,17-Eicosapentenoic Acid  (mitochondria)
   Genes: ACOT7 or ACOT8 or ACOT13 or ACOT2
   Evidence: PMID 11755680 Closed in the default model.

410. Fatty Acid Beta Oxidation (C24:1->C22:1), Peroxisomal
   (15Z)-tetracosenoyl-CoA + CoA + H2O + NAD+ + O2 → acetyl-CoA + H+ + H2O2 + NADH + 13-Docosenoyl Coenzyme A  (peroxisome)
   Genes: ACAA1 and EHHADH and HSD17B4 and ACOX1
   Evidence: PMID 20626744

411. Fatty Acid Beta Oxidation (C22:1->C20:1), Peroxisomal
   CoA + H2O + NAD+ + O2 + 13-Docosenoyl Coenzyme A → acetyl-CoA + H+ + H2O2 + NADH + 11-Eicosenoyl Coenzyme A  (peroxisome)
   Genes: ACAA1 and EHHADH and HSD17B4 and ACOX1
   Evidence: PMID 20626744

412. Fatty Acid Beta Xoidation (C20:1->C18:1), Peroxisomal
   CoA + H2O + NAD+ + O2 + 11-Eicosenoyl Coenzyme A → acetyl-CoA + H+ + H2O2 + NADH + 9-Octadecenoyl Coenzyme A  (peroxisome)
   Genes: ACAA1 and EHHADH and HSD17B4 and ACOX1
   Evidence: PMID 20626744, 3821403

413. Fatty Acid Beta Xoidation (C18:1->C16:1), Peroxisomal
   CoA + H2O + NAD+ + O2 + 9-Octadecenoyl Coenzyme A → acetyl-CoA + H+ + H2O2 + NADH + 7-Hexadecenoyl Coenzyme A  (peroxisome)
   Genes: ACAA1 and EHHADH and HSD17B4 and ACOX1
   Evidence: PMID 10709653, 11296696, 11330072, 16766224, 3821403

414. Fatty Acid Beta Xoidation (C16:1->C14:1), Peroxisomal
   CoA + H2O + NAD+ + O2 + 7-Hexadecenoyl Coenzyme A → acetyl-CoA + H+ + H2O2 + NADH + 5-Tetradecenoyl Coenzyme A  (peroxisome)
   Genes: ACAA1 and EHHADH and HSD17B4 and ACOX1
   Evidence: PMID 10709653, 11296696, 11330072, 16766224

415. Fatty Acid Beta Xoidation (C14:1->C12:1), Peroxisomal
   CoA + H2O + NAD+ + O2 + 5-Tetradecenoyl Coenzyme A → (3Z)-dodecenoyl-CoA + acetyl-CoA + H+ + H2O2 + NADH  (peroxisome)
   Genes: ACAA1 and EHHADH and HSD17B4 and ACOX1
   Evidence: PMID 10709653, 11296696, 11330072, 16766224

416. Fatty Acid Beta Oxidation (C5->C5Oh), Mitochondrial
   3-methylcrotonyl-CoA + H2O → 3-Hydroxyisovaleryl Coenzyme A  (mitochondria)
   Evidence: PMID 8582058

417. Transport of 3-Hydroxyisovalerylcoa from Mitochondria into the Cytosol
   3-Hydroxyisovaleryl Coenzyme A [mitochondria] ⇌ 3-Hydroxyisovaleryl Coenzyme A [cytosol]
   Genes: DBI
   Evidence: PMID 20511713, 11859412, 16908521, 8001684

418. Fatty Acid Beta Oxidation Trans (C18:2->C16:2), Mitochondrial
   (6Z,9Z)-octadecadienoyl-CoA + CoA + FAD + H2O + NAD+ → acetyl-CoA + FADH2 + H+ + NADH + Trans7,10-Hexadecadienoyl Coenzyme A  (mitochondria)
   Genes: ACADVL and HADHA and HADHB
   Evidence: PMID 20195903, 20490924, 17143551

419. Fatty Acid Beta Oxidation (C16:2->C16:2Oh), Mitochondrial
   FAD + H2O + Trans7,10-Hexadecadienoyl Coenzyme A → FADH2 + 3-Hydroxy Trans7,10-Hexadecadienoyl Coenzyme A  (mitochondria)
   Genes: ACADVL and HADHA
   Evidence: PMID 21281499

420. Transport of 3-Hydroxy Trans7, 10-Hexadecadienoylcoa from Mitochondria into Cytosol
   3-Hydroxy Trans7,10-Hexadecadienoyl Coenzyme A [mitochondria] ⇌ 3-Hydroxy Trans7,10-Hexadecadienoyl Coenzyme A [cytosol]
   Genes: DBI
   Evidence: PMID 20511713, 11859412, 16908521, 8001684

421. Fatty Acid Beta Oxidation Trans (C16:2->C14:2), Mitochondrial
   CoA + FAD + H2O + NAD+ + Trans7,10-Hexadecadienoyl Coenzyme A → acetyl-CoA + FADH2 + H+ + NADH + Trans5,8Tetradecadienoyl Coenzyme A  (mitochondria)
   Genes: ACADVL and HADHA and HADHB
   Evidence: PMID 20195903, 20490924, 17143551

422. Fatty Acid Beta Oxidation (C14:2->C14:2Oh), Mitochondrial
   FAD + H2O + Trans5,8Tetradecadienoyl Coenzyme A → FADH2 + 3-Hydroxy Trans5,8Tetradecadienoyl Coenzyme A  (mitochondria)
   Genes: ACADVL and HADHA
   Evidence: PMID 21281499

423. Transport of 3-Hydroxytetradeca Dienoyl Coenzyme A from Mitochondria into Cytosol
   3-Hydroxy Trans5,8Tetradecadienoyl Coenzyme A [mitochondria] ⇌ 3-Hydroxy Trans5,8Tetradecadienoyl Coenzyme A [cytosol]
   Genes: DBI
   Evidence: PMID 20511713, 11859412, 16908521, 8001684

424. Fatty Acid Beta Oxidation Trans (C14:2->C12:2), Mitochondrial
   CoA + FAD + H2O + NAD+ + Trans5,8Tetradecadienoyl Coenzyme A → acetyl-CoA + FADH2 + H+ + NADH + Trans3,6Dodecadienoyl Coenzyme A  (mitochondria)
   Genes: ACADVL and HADHA and HADHB
   Evidence: PMID 20195903, 20490924, 17143551

425. Isomerization Trans (C12:2), Mitochondrial
   Trans3,6Dodecadienoyl Coenzyme A → Trans2,6Dodecadienoyl Coenzyme A  (mitochondria)
   Genes: ECI1
   Evidence: PMID 15351645

426. Fatty Acid Beta Oxidation Trans (C12:2->C10:1), Mitochondrial
   CoA + H2O + NAD+ + Trans2,6Dodecadienoyl Coenzyme A → acetyl-CoA + H+ + NADH + Trans4Decenoyl Coenzyme A  (mitochondria)
   Genes: ECHS1 and HADH and ACAA2
   Evidence: PMID 20195903, 20490924, 17143551

427. Fatty Acid Beta Oxidation Trans (C10:1->C10:2), Mitochondrial
   FAD + Trans4Decenoyl Coenzyme A → FADH2 + Cis2Trans4Decadienoyl Coenzyme A  (mitochondria)
   Genes: ACADM
   Evidence: PMID 15337167

428. Fatty Acid Beta Oxidation Trans (C10:2->C10:1), Mitochondrial
   H+ + NADPH + Cis2Trans4Decadienoyl Coenzyme A → NADP+ + trans-3-decenoyl-CoA  (mitochondria)
   Genes: DECR1
   Evidence: PMID 7818482

429. Hydrolysis of Trans7, 10-Hexadecadienoylcoa to 7Z, 10Z-Hexadecadienoic Acid, EC 3.1.2.2
   H2O + Trans7,10-Hexadecadienoyl Coenzyme A → CoA + H+ + 7Z,10Z-Hexadecadienoic Acid  (mitochondria)
   Genes: ACOT7 or ACOT8 or ACOT13 or ACOT2
   Evidence: PMID 11755680 Closed in the default model.

430. Transport of Glutaryl Coenzyme A from Mitochondria into Cytosol
   glutaryl-CoA [mitochondria] ⇌ glutaryl-CoA [cytosol]
   Genes: DBI
   Evidence: PMID 20511713, 11859412, 16908521, 8001684

431. Transport of Isovaleryl Coenzyme A from Mitochondria into Cytosol
   isovaleryl-CoA [mitochondria] → isovaleryl-CoA [cytosol]
   Genes: DBI
   Evidence: PMID 20511713, 11859412, 16908521, 8001684

432. Uptake of Vaccenic Acid
   ATP [cytosol] + cis-vaccenic acid [extracellular] + CoA [cytosol] → AMP [cytosol] + PPi [cytosol] + 11-Octadecenoyl Coenzyme A [cytosol]
   Genes: SLC27A5 or SLC27A6 or SLC27A1 or SLC27A2 or SLC27A3 or SLC27A4
   Evidence: PMID 16868315, 17901542, 16357361, 17495600 Closed in the default model.

433. Transport of 3-Hydroxy-Octadecenoyl Carnitine into Extra Cellular Space
   3-Hydroxy-Octadecenoyl Carnitine [cytosol] → 3-Hydroxy-Octadecenoyl Carnitine [extracellular]
   Evidence: PMID 19720082 Closed in the default model.

434. Activation of Succinate
   ATP + CoA + succinate → AMP + PPi + succinyl-CoA  (cytosol)
   Evidence: PMID 16103133 Closed in the default model.

435. Transport of Myristoyl Carnitine into Extra Cellular Space
   tetradecenoylcarnitine(5) [cytosol] → tetradecenoylcarnitine(5) [extracellular]
   Evidence: PMID 19720082 Closed in the default model.

436. Transport of Tetradecenoyl Carnitine into Extra Cellular Space
   Tetradecenoyl Carnitine [cytosol] → Tetradecenoyl Carnitine [extracellular]
   Evidence: PMID 19720082 Closed in the default model.

437. Acylcoa Hydrolase, Cis, Cis-11, 14-Eicosadienoyl Coenzyme A, EC 3.1.2.2
   (11Z,14Z)-eicosadienoyl-CoA + H2O → CoA + H+ + Cis,Cis-11,14-Eicosadienoic Acid  (cytosol)

438. Acylcoa Hydrolase, Cytosolic, EC 3.1.2.2
   H2O + hexanoyl-CoA → CoA + H+ + Hexanoate (N-C6:0)  (cytosol) Closed in the default model.

439. Hydrolysis of Tetradecadienoyl Coenzyme A to Cis-5, 8-Tetradecadienoic Acid, EC 3.1.2.2
   H2O + Tetradecadienoyl Coenzyme A → CoA + H+ + Cia-5,8, Tetradecadienoic Acid  (cytosol) Closed in the default model.

440. Hydrolysis of Fatty Acyl Coenzyme A (14:1)
   H2O + Tetradecenoyl Coenzyme A (N-C14:1) → (9E)-tetradecenoic acid + CoA + H+  (cytosol)
   Genes: ACOT1 Closed in the default model.

441. Formation of Hexanoic Acid
   H2O + hexanoyl-CoA → CoA + H+ + hexanoic acid  (cytosol)
   Evidence: PMID 8371066 Closed in the default model.

442. Formation of 5-Hydroxy-Hexanoate
   H+ + hexanoic acid + NADPH + O2 → H2O + NADP+ + 5-Hydroxyhexanoic Acid  (cytosol)
   Evidence: PMID 8371066 Closed in the default model.

443. Formation of 7-Hydroxy-Octanoate
   H+ + NADPH + O2 + octanoic acid → H2O + NADP+ + 7-Hydroxy-Octanoate  (cytosol)
   Evidence: PMID 8799296, 2094705 Closed in the default model.

444. Formation of Ethylmalonyl Coa
   butyryl-CoA + CO2 → H+ + Ethylmalonyl Coenzyme A  (cytosol)
   Evidence: PMID 500826, 8283379, 22133302, 8725270 Closed in the default model.

445. Formation of Ethylmalonic Acid
   H2O + Ethylmalonyl Coenzyme A → CoA + H+ + Ethylmalonic Acid  (cytosol)
   Evidence: PMID 500826, 8283379, 22133302, 8725270 Closed in the default model.

446. Formation of Methyl-Succinyl Coa, EC 1.1.1.27
   Ethylmalonyl Coenzyme A → Methyl-Succinyl Coenzyme A  (cytosol)
   Evidence: PMID 8799296, 2094705 Closed in the default model.

447. Formation of Methyl-Succinate
   H2O + Methyl-Succinyl Coenzyme A → CoA + H+ + Methyl-Succinate  (cytosol)
   Evidence: PMID 8799296, 2094705 Closed in the default model.

448. Dehydrogenation of Heptadecanoyl Coa, EC 1.3.8.8
   FAD + heptadecanoyl-CoA → FADH2 + Trans-Delta-2-Heptadecanoyl Coenzyme A  (mitochondria)
   Genes: ACADL Closed in the default model.

449. Hydrolysis of Heptadecenoyl Coa, EC 3.1.2.2
   H2O + Trans-Delta-2-Heptadecanoyl Coenzyme A → CoA + H+ + Trans-Delta-2-Heptadecanoic Acid  (mitochondria)
   Genes: ACOT7 or ACOT8 or ACOT13 or ACOT2
   Evidence: PMID 11755680 Closed in the default model.

450. Hydrolysis of Trans, Cis, Cis-2, 11, 14-Eicosatrienoyl Coenzyme A to Trans, Cis, Cis-2, 11, 14-Eicosatrienoic Acid, EC 3.1.2.2
   H2O + trans,cis,cis-2,11,14-eicosatrienoyl-CoA → CoA + H+ + Trans,Cis,Cis-2,11,14-Eicosatrienoic Acid  (cytosol)
   Genes: ACOT7 or ACOT13 or ACOT11 or ACOT1
   Evidence: PMID 11755680 Closed in the default model.

451. Electron Transfer Flavoprotein
   FADH2 + Electron Transfer Flavoprotein Oxidized → FAD + Electron Transfer Flavoprotein Reduced  (mitochondria)
   Genes: ETFB and ETFA
   Evidence: PMID 3170610, 7601336

452. Electron Transfer Flavoprotein-Ubiquinone Oxidoreductase, EC 1.5.5.1
   ubiquinone + Electron Transfer Flavoprotein Reduced → ubiquinol + Electron Transfer Flavoprotein Oxidized  (mitochondria)
   Genes: ETFDH
   Evidence: PMID 10444348, 12049629

453. Peroxisomal Acyl Coenzyme A Thioesterase
   H2O + phytanoyl-CoA → CoA + H+ + Phytanate  (peroxisome)
   Genes: ACOT2
   Evidence: PMID 10944470

454. Fatty Acid Activation (C16Br), Peroxisomal
   ATP + CoA + Phytanate → AMP + phytanoyl-CoA + PPi  (peroxisome)
   Genes: SLC27A2
   Evidence: PMID 11591435

Boundary reactions, extracellular, both ways: Cis,Cis-11,14-Eicosadienoic Acid.